One subsystem of AGORA2 Blautia torques ERR1022479, a genome-scale metabolic model of Blautia torques ERR1022479, version 2.01: 10 reactions and 16 genes.

- apoprotein + Coenzyme A → acyl carrier protein + proton + adenosine 3,5-bismonophosphate(4-) in the cytosol. acyl-carrier protein synthase (EC 2.7.8.7), no gene assigned.
- 3-methyl-2-oxobutanoate + Water + 5,10-Methylenetetrahydrofolate → 2-Dehydropantoate + 5,6,7,8-Tetrahydrofolate in the cytosol. 3-methyl-2-oxobutanoate hydroxymethyltransferase (EC 2.1.2.11), encoded by ERR1022479.contigs.RAST.CDS.3516.
- 2-Dehydropantoate + proton + Nicotinamide adenine dinucleotide phosphate - reduced ⇌ Nicotinamide adenine dinucleotide phosphate + (R)-Pantoate in the cytosol. 2 dehydropantoate 2 reductase (EC 1.1.1.169), encoded by (ERR1022479.contigs.RAST.CDS.3071 or ERR1022479.contigs.RAST.CDS.1518) or (ERR1022479.contigs.RAST.CDS.4530 or ERR1022479.contigs.RAST.CDS.2351 or ERR1022479.contigs.RAST.CDS.2352).
- beta-alanine + ATP + (R)-Pantoate → AMP + proton + (R)-Pantothenate + Diphosphate in the cytosol. pantothenate synthase (EC 6.3.2.1), encoded by ERR1022479.contigs.RAST.CDS.3515 or ERR1022479.contigs.RAST.CDS.573.
- ATP + (R)-Pantothenate → D-4-Phosphopantothenate + ADP + proton in the cytosol. Pantothenate Kinase (EC 2.7.1.33), encoded by ERR1022479.contigs.RAST.CDS.1215 or ERR1022479.contigs.RAST.CDS.882.
- D-4-Phosphopantothenate + ATP + L-cysteine → N-((R)-4-Phosphopantothenoyl)-L-cysteine + AMP + proton + Diphosphate in the cytosol. Phosphopantothenate-Cysteine Ligase (EC 6.3.2.-, 6.3.2.5), encoded by ERR1022479.contigs.RAST.CDS.1216 or ERR1022479.contigs.RAST.CDS.55.
- N-((R)-4-Phosphopantothenoyl)-L-cysteine + proton → Carbon dioxide + Pantetheine 4-phosphate in the cytosol. Phosphopantothenoylcysteine Decarboxylase (EC 4.1.1.36), encoded by (ERR1022479.contigs.RAST.CDS.55 or ERR1022479.contigs.RAST.CDS.1216) and (ERR1022479.contigs.RAST.CDS.55 or ERR1022479.contigs.RAST.CDS.1216).
- ATP + proton + Pantetheine 4-phosphate → Dephospho-CoA + Diphosphate in the cytosol. Phosphopantetheine Adenylyltransferase (Ec 2.7.7.3), encoded by ERR1022479.contigs.RAST.CDS.2666 or ERR1022479.contigs.RAST.CDS.1622.
- ATP + Dephospho-CoA → ADP + Coenzyme A + proton in the cytosol. Dephospho Coenzyme A Kinase (EC 2.7.1.24), encoded by ERR1022479.contigs.RAST.CDS.4575 or ERR1022479.contigs.RAST.CDS.5474.
- D-4-Phosphopantothenate + CTP + L-cysteine → N-((R)-4-Phosphopantothenoyl)-L-cysteine + CMP + proton + Diphosphate in the cytosol. (R)-4-Phosphopantothenate:L-Cysteine Ligase Ec:6.3.2.5, encoded by ERR1022479.contigs.RAST.CDS.1216 or ERR1022479.contigs.RAST.CDS.55.

Genes: ERR1022479.contigs.RAST.CDS.4575, ERR1022479.contigs.RAST.CDS.5474, ERR1022479.contigs.RAST.CDS.3071, ERR1022479.contigs.RAST.CDS.1518, ERR1022479.contigs.RAST.CDS.4530, ERR1022479.contigs.RAST.CDS.2351, ERR1022479.contigs.RAST.CDS.2352, ERR1022479.contigs.RAST.CDS.3516, ERR1022479.contigs.RAST.CDS.3515, ERR1022479.contigs.RAST.CDS.573, ERR1022479.contigs.RAST.CDS.1215, ERR1022479.contigs.RAST.CDS.882, ERR1022479.contigs.RAST.CDS.55, ERR1022479.contigs.RAST.CDS.1216, ERR1022479.contigs.RAST.CDS.2666, ERR1022479.contigs.RAST.CDS.1622

Subsystem: CoA synthesis